MIT1002_2OrMore_SEED_model (C-CoMP-STC/GEM-mit1002): Fructose and mannose metabolism
Organism: Alteromonas macleodii
9 reactions and 9 genes.
The model file names no subsystems; reactions are grouped by the subsystem or pathway that their identifiers have in BiGG, VMH, KEGG or MetaCyc, so a group may be only a fragment of its pathway.

1. D-Fructose 1-phosphate D-glyceraldehyde-3-phosphate-lyase, EC 4.1.2.13
   D-fructose-1-phosphate ⇌ Glycerone-phosphate + D-Glyceraldehyde  (cytosol_0)
   Genes: MIT1002_00864

2. L-Fuculose-1-phosphate lactaldehyde-lyase, EC 4.1.2.17
   L-Fuculose1-phosphate ⇌ Glycerone-phosphate + L-Lactaldehyde  (cytosol_0)
   Genes: MIT1002_02533

3. ATP:L-fuculose 1-phosphotransferase, EC 2.7.1.51
   ATP + L-Fuculose → ADP + H+ + L-Fuculose1-phosphate  (cytosol_0)
   Genes: MIT1002_03301

4. alpha-D-mannosyl-3-phosphoglycerate phosphohydrolase, EC 3.1.3.70
   H2O + 2-(alpha-D-Mannosyl)-3-phosphoglycerate → Phosphate + H+ + alpha-Mannosylglycerate  (cytosol_0)
   Genes: MIT1002_02228

5. D-Mannitol:NAD+ 2-oxidoreductase, EC 1.1.1.11, 1.1.1.124, 1.1.1.138
   NAD + D-Mannitol ⇌ NADH + H+ + D-Fructose  (cytosol_0)
   Genes: MIT1002_02432

6. ATP:D-fructose 6-phosphotransferase, EC 2.7.1.1, 2.7.1.4
   ATP + D-Fructose → ADP + H+ + 6-O-phosphonato-beta-D-fructofuranose  (cytosol_0)
   Genes: MIT1002_03770

7. L-Rhamnose ketol-isomerase, EC 5.3.1.14
   L-Rhamnose ⇌ L-Rhamnulose  (cytosol_0)
   Genes: MIT1002_03298

8. D-Mannose 6-phosphate 1,6-phosphomutase, EC 5.4.2.8
   D-mannose-6-phosphate ⇌ D-Mannose1-phosphate  (cytosol_0)
   Genes: MIT1002_01940

9. GTP:alpha-D-mannose-1-phosphate guanylyltransferase, EC 2.7.7.13
   GTP + D-Mannose1-phosphate → PPi + GDP-mannose  (cytosol_0)
   Genes: MIT1002_03581